Corynebacterium glutamicum ATCC 13032 SEED model (ModelSEED/ProjectNotebooks): Lysine Biosynthesis DAP Pathway
Organism: Corynebacterium glutamicum ATCC 13032
8 reactions and 10 genes.

reaction | equation | compartment | EC | gene rule | PMID
rxn01973: N-Succinyl-LL-2,6-diaminoheptanedioate amidohydrolase | H2O + N-Succinyl-L-2,6-diaminopimelate <=> Succinate + LL-2,6-Diaminopimelate | cytosol | 3.5.1.18 | peg.1065 | -
rxn01974: LL-2,6-Diaminoheptanedioate 2-epimerase | LL-2,6-Diaminopimelate <=> meso-2,6-Diaminopimelate | cytosol | 5.1.1.7 | peg.1353 | -
rxn00313: meso-2,6-Diaminoheptanedioate carboxy-lyase | H+ + meso-2,6-Diaminopimelate => CO2 + L-Lysine | cytosol | 4.1.1.20 | peg.1134 | -
rxn01991: meso-2,6-diaminoheptanedioate:NADP+ oxidoreductase (deaminating) | H2O + NADP + meso-2,6-Diaminopimelate <=> NADPH + NH3 + H+ + L-2-Amino-6-oxopimelate | cytosol | 1.4.1.16 | peg.2697 | -
rxn03031: Succinyl-CoA:2,3,4,5-tetrahydropyridine-2,6-dicarboxylate | H2O + Succinyl-CoA + tetrahydrodipicolinate <=> CoA + N-Succinyl-L-2-amino-6-oxopimelate | cytosol | 2.3.1.117 | peg.1062 and peg.1064 | -
rxn03087: N-Succinyl-L-2,6-diaminoheptanedioate:2-ocoglytarate | 2-Oxoglutarate + N-Succinyl-L-2,6-diaminopimelate <=> L-Glutamate + N-Succinyl-L-2-amino-6-oxopimelate | cytosol | 2.6.1.17 | peg.1059 | -
rxn02929: 2,3,4,5-Tetrahydrodipicolinate:NADP+ oxidoreductase | NADP + tetrahydrodipicolinate <=> NADPH + H+ + Dihydrodipicolinate | cytosol | 1.3.1.26 | peg.1460 | -
rxn01644: L-Aspartate-4-semialdehyde hydro-lyase (adding pyruvate and | Pyruvate + L-Aspartate4-semialdehyde => 2 H2O + H+ + Dihydrodipicolinate | cytosol | 4.2.1.52 | (peg.1411) or (peg.1458) | -

Genes: peg.1065, peg.1062, peg.1064, peg.1460, peg.1134, peg.1059, peg.2697, peg.1353, peg.1411, peg.1458